De Novo Triacylglycerol Biosynthesis TG(8:0/8:0/i-12:0) (SMP0037360, PW038263)

Organism: Homo sapiens
Category: Metabolic

Description
A triglyceride (TG, triacylglycerol, TAG, or triacylglyceride) is an ester derived from glycerol and three fatty acids. Triglycerides are the main constituents of body fat in humans and other animals, as well as vegetable fat. They are also present in the blood to enable the bidirectional transference of adipose fat and blood glucose from the liver, and are a major component of human skin oils. (Wikipedia) De novo biosynthesis of triglycerides is also known as the phosphatidic acid pathway, and it is mainly associated with the liver and adipose tissue. All membrane-localized enzymes are coloured dark green in the image. First, dihydroxyacetone phosphate (or glycerone phosphate) from glycolysis is used by the cytosolic enzyme glycerol-3-phosphate dehydrogenase [NAD(+)] to synthesize sn-glycerol 3-phosphate. Second, the mitochondrial outer membrane enzyme glycerol-3-phosphate acyltransferase esterifies an acyl-group to the sn-1 position of sn-glycerol 3-phosphate to form 1-acyl-sn-glycerol 3-phosphate (lysophosphatidic acid or LPA). The next three steps are localized to the endoplasmic reticulum membrane. The enzyme 1-acyl-sn-glycerol-3-phosphate acyltransferase converts LPA into phosphatidic acid (1,2-diacyl-sn-glycerol 3-phosphate) by esterifying an acyl-group to the sn-2 position of the glycerol backbone. Next, magnesium-dependent phosphatidate phosphatase catalyzes the conversion of phosphatidic acid into diacylglycerol. Last, the enzyme diacylglycerol O-acyltransferase synthesizes triacylglycerol from diacylglycerol and a fatty acyl-CoA.

Steps
1. NADH + Dihydroxyacetone phosphate + Hydrogen Ion => NAD + Glycerol 3-phosphate; catalysed by Glycerol-3-phosphate dehydrogenase [NAD(+)], cytoplasmic (GPD1)
2. Octanoyl-CoA + Glycerol 3-phosphate => Coenzyme A + LPA(8:0/0:0); catalysed by Glycerol-3-phosphate acyltransferase 1, mitochondrial (GPAM)
3. LPA(8:0/0:0) + Octanoyl-CoA => Coenzyme A + PA(8:0/8:0); catalysed by 1-acyl-sn-glycerol-3-phosphate acyltransferase alpha (AGPAT1)
4. PA(8:0/8:0) + Water => DG(8:0/8:0/0:0) + Phosphate; catalysed by Phosphatidate phosphatase LPIN1 (LPIN1)
5. Isododecanoyl-CoA + DG(8:0/8:0/0:0) => Coenzyme A + TG(8:0/8:0/i-12:0); catalysed by Diacylglycerol O-acyltransferase 1 (DGAT1)

Linked pathways
Glycolysis via Dihydroxyacetone phosphate

Proteins
Glycerol-3-phosphate acyltransferase 1, mitochondrial (GPAM, Q9HCL2); Glycerol-3-phosphate dehydrogenase [NAD(+)], cytoplasmic (GPD1, P21695); 1-acyl-sn-glycerol-3-phosphate acyltransferase alpha (AGPAT1, Q99943); Diacylglycerol O-acyltransferase 1 (DGAT1, O75907); Phosphatidate phosphatase LPIN1 (LPIN1, Q14693)

Metabolites
Coenzyme A; DG(8:0/8:0/0:0); Dihydroxyacetone phosphate; Glycerol 3-phosphate; Hydrogen Ion; Isododecanoyl-CoA; LPA(8:0/0:0); NAD; NADH; Octanoyl-CoA; PA(8:0/8:0); Phosphate; TG(8:0/8:0/i-12:0); Water

References
PMID 18238778, PMID 21873652, PMID 16214399, PMID 8944226, PMID 24549054, PMID 7772607, PMID 14702039, PMID 17974005